# Phenylalanine, tyrosine and tryptophan biosynthesis - Streptomyces sp. 4F
KEGG pathway strf00400
Organism: Streptomyces sp. 4F (Prokaryotes > Bacteria > Actinomycetota > Streptomyces)
Genes are placed on KEGG's reference pathway by orthology. The organism may not use every step.
Class: Metabolism > Amino acid metabolism

## Shikimate pathway, phosphoenolpyruvate + erythrose-4P => chorismate (module M00022, partly present)
1) Phosphoenolpyruvate + D-Erythrose 4-phosphate => 2-Dehydro-3-deoxy-D-arabino-heptonate 7-phosphate. Phosphoenolpyruvate + D-Erythrose 4-phosphate + H2O <=> 2-Dehydro-3-deoxy-D-arabino-heptonate 7-phosphate + Orthophosphate (R01826, EC 2.5.1.54). Catalysed by 3-deoxy-7-phosphoheptulonate synthase: ASR50_10335.
2) 2-Dehydro-3-deoxy-D-arabino-heptonate 7-phosphate => 3-Dehydroquinate. 2-Dehydro-3-deoxy-D-arabino-heptonate 7-phosphate <=> 3-Dehydroquinate + Orthophosphate (R03083, EC 4.2.3.4). Catalysed by 3-dehydroquinate synthase: ASR50_07055.
3) 3-Dehydroquinate <=> 3-Dehydroshikimate. 3-Dehydroquinate <=> 3-Dehydroshikimate + H2O (R03084, EC 4.2.1.10). Catalysed by 3-dehydroquinate dehydratase II: ASR50_09560.
4) 3-Dehydroshikimate <=> Shikimate. Reaction R02413. No gene is listed for this step.
5) Shikimate => Shikimate 3-phosphate. ATP + Shikimate <=> ADP + Shikimate 3-phosphate (R02412, EC 2.7.1.71). Catalysed by shikimate kinase: ASR50_07060.
6) Shikimate 3-phosphate <=> 5-O-(1-Carboxyvinyl)-3-phosphoshikimate. Phosphoenolpyruvate + Shikimate 3-phosphate <=> Orthophosphate + 5-O-(1-Carboxyvinyl)-3-phosphoshikimate (R03460, EC 2.5.1.19). Catalysed by 3-phosphoshikimate 1-carboxyvinyltransferase: ASR50_23770.
7) 5-O-(1-Carboxyvinyl)-3-phosphoshikimate => Chorismate. 5-O-(1-Carboxyvinyl)-3-phosphoshikimate <=> Chorismate + Orthophosphate (R01714, EC 4.2.3.5). Catalysed by chorismate synthase: ASR50_07065.

## Tryptophan biosynthesis, chorismate => tryptophan (module M00023, partly present)
1) Chorismate => Anthranilate. Chorismate + Ammonia <=> Anthranilate + Pyruvate + H2O (R00985, EC 4.1.3.27). Catalysed by anthranilate synthase component I: ASR50_09965. Alternatively: Chorismate + L-Glutamine <=> Anthranilate + Pyruvate + L-Glutamate (R00986, EC 4.1.3.27). Catalysed by anthranilate synthase component I: ASR50_09965.
2) Anthranilate <=> N-(5-Phospho-D-ribosyl)anthranilate. N-(5-Phospho-D-ribosyl)anthranilate + Diphosphate <=> Anthranilate + 5-Phospho-alpha-D-ribose 1-diphosphate (R01073, EC 2.4.2.18). Catalysed by anthranilate phosphoribosyltransferase: ASR50_10465.
3) N-(5-Phospho-D-ribosyl)anthranilate <=> 1-(2-Carboxyphenylamino)-1-deoxy-D-ribulose 5-phosphate (R03509, EC 5.3.1.24). Catalysed by phosphoribosyl isomerase A: ASR50_09995.
4) 1-(2-Carboxyphenylamino)-1-deoxy-D-ribulose 5-phosphate <=> Indoleglycerol phosphate. 1-(2-Carboxyphenylamino)-1-deoxy-D-ribulose 5-phosphate <=> Indoleglycerol phosphate + CO2 + H2O (R03508, EC 4.1.1.48). Catalysed by indole-3-glycerol phosphate synthase: ASR50_09945.
5) Indoleglycerol phosphate <=> L-Tryptophan. L-Serine + Indoleglycerol phosphate <=> L-Tryptophan + D-Glyceraldehyde 3-phosphate + H2O (R02722, EC 4.2.1.20). Catalysed by tryptophan synthase alpha chain: ASR50_09935; tryptophan synthase beta chain: ASR50_09940.

## Phenylalanine biosynthesis, chorismate => phenylpyruvate => phenylalanine (module M00024, partly present)
1) Chorismate <=> Prephenate (R01715, EC 5.4.99.5). Catalysed by chorismate mutase: ASR50_09860; chorismate mutase: ASR50_21870; chorismate mutase: ASR50_08495.
2) Prephenate => Phenylpyruvate. Prephenate <=> Phenylpyruvate + H2O + CO2 (R01373, EC 4.2.1.51). Catalysed by prephenate dehydratase: ASR50_17135.
3) Phenylpyruvate <=> L-Phenylalanine. L-Phenylalanine + 2-Oxoglutarate <=> Phenylpyruvate + L-Glutamate (R00694, EC 2.6.1.1, 2.6.1.9). Catalysed by aspartate aminotransferase: ASR50_21240; histidinol-phosphate aminotransferase: ASR50_09025, ASR50_10015, ASR50_17050.

## Tyrosine biosynthesis, chorismate => HPP => tyrosine (module M00025, partly present)
1) Chorismate <=> Prephenate. Reaction R01715 (ASR50_09860, ASR50_21870, ASR50_08495), as in step 1 of module M00024.
2) Prephenate <=> 3-(4-Hydroxyphenyl)pyruvate. Prephenate + NAD+ <=> 3-(4-Hydroxyphenyl)pyruvate + CO2 + NADH + H+ (R01728, EC 1.3.1.12). Catalysed by prephenate dehydrogenase: ASR50_08490.
3) 3-(4-Hydroxyphenyl)pyruvate <=> L-Tyrosine. L-Tyrosine + 2-Oxoglutarate <=> 3-(4-Hydroxyphenyl)pyruvate + L-Glutamate (R00734, EC 2.6.1.1, 2.6.1.9). Catalysed by aspartate aminotransferase: ASR50_21240; histidinol-phosphate aminotransferase: ASR50_09025, ASR50_10015, ASR50_17050.

## Further reactions
L-Arogenate => L-Phenylalanine. L-Arogenate <=> L-Phenylalanine + H2O + CO2 (R00691, EC 4.2.1.51). Catalysed by prephenate dehydratase: ASR50_17135.
Indoleglycerol phosphate <=> Indole. Indoleglycerol phosphate <=> Indole + D-Glyceraldehyde 3-phosphate (R02340, EC 4.2.1.20). Catalysed by tryptophan synthase alpha chain: ASR50_09935; tryptophan synthase beta chain: ASR50_09940.
Indole => L-Tryptophan. L-Serine + Indole <=> L-Tryptophan + H2O (R00674, EC 4.2.1.20). Catalysed by tryptophan synthase alpha chain: ASR50_09935; tryptophan synthase beta chain: ASR50_09940.

## Compounds on the reference map, across all species
Phosphoenolpyruvate; L-Tryptophan; L-Phenylalanine; L-Tyrosine; Anthranilate; 5-Phospho-alpha-D-ribose 1-diphosphate; Phenylpyruvate; 3,4-Dihydroxybenzoate; Chorismate; Prephenate; D-Erythrose 4-phosphate; Quinate; D-Fructose 1,6-bisphosphate; L-Aspartate 4-semialdehyde; Indole; Shikimate; 3-Hydroxybenzoate; L-Arogenate; 3-Dehydroquinate; D-Fructose 1-phosphate; 3-(4-Hydroxyphenyl)pyruvate; 5-O-(1-Carboxyvinyl)-3-phosphoshikimate; 1-(2-Carboxyphenylamino)-1-deoxy-D-ribulose 5-phosphate; 3-Dehydroshikimate; Shikimate 3-phosphate; Indoleglycerol phosphate; N-(5-Phospho-D-ribosyl)anthranilate; 2-Dehydro-3-deoxy-D-arabino-heptonate 7-phosphate; 6-Deoxy-5-ketofructose 1-phosphate; 2-Amino-3,7-dideoxy-D-threo-hept-6-ulosonic acid; L-Homophenylalanine; 2-Oxo-4-phenylbutyric acid; 2-Benzylmalic acid; 3-Benzylmalic acid; (4R,5R)-4,5-Dihydroxycyclohexa-1(6),2-diene-1-carboxylate

## Related pathways
Glycolysis / Gluconeogenesis; Pentose phosphate pathway; Ubiquinone and other terpenoid-quinone biosynthesis; Tyrosine metabolism; Phenylalanine metabolism; Benzoate degradation; Tryptophan metabolism; Carbon fixation by Calvin cycle; Folate biosynthesis; Biosynthesis of enediyne antibiotics
